Organism: Bos taurus
Category: Metabolic
Propagated by homology from PW039136

## Reactions among these elements
1. Dihydroxyacetone phosphate + NADH => Glycerol 3-phosphate + NAD; catalysed by Glycerol-3-phosphate dehydrogenase [NAD(+)], cytoplasmic (GPD1)
2. Anteisoheneicosanoyl-CoA + Glycerol 3-phosphate => Coenzyme A + LysoPA(a-21:0/0:0); catalysed by Glycerol-3-phosphate acyltransferase (GNPAT)
3. LysoPA(a-21:0/0:0) + Octanoyl-CoA => Coenzyme A + PA(a-21:0/8:0); catalysed by 1-Acyl-sn-glycerol-3-phosphate acyltransferase
4. PA(a-21:0/8:0) + Water => DG(a-21:0/8:0/0:0) + Phosphate; catalysed by Phosphatidate phosphatase
5. DG(a-21:0/8:0/0:0) + Isotetradecanoyl-CoA => TG(a-21:0/8:0/i-14:0) + Coenzyme A; catalysed by Diacylglycerol O-acyltransferase

## Proteins
Glycerol-3-phosphate dehydrogenase [NAD(+)], cytoplasmic (GPD1, Q5EA88)

## Metabolites
Anteisoheneicosanoyl-CoA; Coenzyme A; DG(a-21:0/8:0/0:0); Dihydroxyacetone phosphate; Glycerol 3-phosphate; Hydrogen Ion; Isotetradecanoyl-CoA; LysoPA(a-21:0/0:0); NAD; NADH; Octanoyl-CoA; PA(a-21:0/8:0); Phosphate; TG(a-21:0/8:0/i-14:0); Water

## Description
A triglyceride (TG, triacylglycerol, TAG, or triacylglyceride) is an ester derived from glycerol and three fatty acids. Triglycerides are the main constituents of body fat in humans and other animals, as well as vegetable fat. They are also present in the blood to enable the bidirectional transference of adipose fat and blood glucose from the liver, and are a major component of human skin oils. (Wikipedia) De novo biosynthesis of triglycerides is also known as the phosphatidic acid pathway, and it is mainly associated with the liver and adipose tissue. All membrane-localized enzymes are coloured dark green in the image. First, dihydroxyacetone phosphate (or glycerone phosphate) from glycolysis is used by the cytosolic enzyme glycerol-3-phosphate dehydrogenase [NAD(+)] to synthesize sn-glycerol 3-phosphate. Second, the mitochondrial outer membrane enzyme glycerol-3-phosphate acyltransferase esterifies an acyl-group to the sn-1 position of sn-glycerol 3-phosphate to form 1-acyl-sn-glycerol 3-phosphate (lysophosphatidic acid or LPA). The next three steps are localized to the endoplasmic reticulum membrane. The enzyme 1-acyl-sn-glycerol-3-phosphate acyltransferase converts LPA into phosphatidic acid (1,2-diacyl-sn-glycerol 3-phosphate) by esterifying an acyl-group to the sn-2 position of the glycerol backbone. Next, magnesium-dependent phosphatidate phosphatase catalyzes the conversion of phosphatidic acid into diacylglycerol. Last, the enzyme diacylglycerol O-acyltransferase synthesizes triacylglycerol from diacylglycerol and a fatty acyl-CoA.

Pathway: De Novo Triacylglycerol Biosynthesis TG(a-21:0/8:0/i-14:0) (PW164341)